One subsystem of enterocyte_VMH (Anna-cell/mimeco), a genome-scale metabolic model of Homo sapiens: 3 reactions and 3 genes.
The model file names no subsystems; reactions are grouped by the subsystem or pathway that their identifiers have in BiGG, VMH, KEGG or MetaCyc, so a group may be only a fragment of its pathway.

reaction | equation | compartment | EC | gene rule | PMID
malic enzyme (NADP), mitochondrial | (S)-malate(2-) + NADP+ -> CO2 + pyruvate + NADPH | mitochondrion | 1.1.1.40 | ME2 or ME3 | -
pyruvate carboxylase | ATP(4-) + Bicarbonate + pyruvate -> H+ + Oxaloacetate + ADP + phosphate | mitochondrion | 6.4.1.1 | PC or PC | -
oxaloacetate decarboxylase | H+ + Oxaloacetate -> pyruvate + CO2 | cytosol | 1.1.1.38, 1.1.1.40, 4.1.1.3 | - | -

Subsystem: Pyruvate metabolism